469610.0 (lanl/friendlyNets): Lysine biosynthesis
Organism: Burkholderiales bacterium 1_1_47
14 reactions and 13 genes.
The model file names no subsystems; reactions are grouped by the subsystem or pathway that their identifiers have in BiGG, VMH, KEGG or MetaCyc, so a group may be only a fragment of its pathway.

- L-2-Aminoadipate + 2-Oxoglutarate ⇌ 2-Oxoadipate + L-Glutamate in the cytosol. L-2-Aminoadipate:2-oxoglutarate aminotransferase (EC 2.6.1.39), encoded by EFL82486.1.
- N-Succinyl-L-2,6-diaminopimelate + 2-Oxoglutarate ⇌ N-Succinyl-L-2-amino-6-oxopimelate + L-Glutamate in the cytosol. N-Succinyl-L-2,6-diaminoheptanedioate:2-oxoglutarate amino-transferase (EC 2.6.1.17), encoded by EFL82150.1.
- N-acetyl-LL-2,6-diaminopimelate + H2O ⇌ Acetate + LL-2,6-Diaminopimelate in the cytosol. N6-Acetyl-LL-2,6-diaminoheptanedioate amidohydrolase (EC 3.5.1.47), encoded by EFL82321.1.
- LL-2,6-Diaminopimelate ⇌ meso-2,6-Diaminopimelate in the cytosol. LL-2,6-Diaminoheptanedioate 2-epimerase (EC 5.1.1.7), encoded by EFL84081.1.
- UDP-N-acetylmuramoyl-L-alanyl-D-glutamate + ATP + meso-2,6-Diaminopimelate → ADP + Phosphate + H+ + UDP-N-acetylmuramoyl-L-alanyl-D-gamma-glutamyl-meso-2-6-diaminopimelate in the cytosol. UDP-N-acetylmuramoyl-L-alanyl-D-glutamate:(L)-meso-2,6-diaminoheptanedioate gamma-ligase (ADP-forming) (EC 6.3.2.13), encoded by EFL82078.1.
- ATP + Ala-Ala + UDP-N-acetylmuramoyl-L-alanyl-D-gamma-glutamyl-meso-2-6-diaminopimelate → ADP + Phosphate + H+ + UDP-N-acetylmuramoyl-L-alanyl-D-glutamyl-6-carboxy-L-lysyl-D-alanyl- D-alanine in the cytosol. UDP-N-acetylmuramoyl-L-alanyl-D-glutamyl-meso-2,6-diaminoheptanedioate:D-alanyl-D-alanine ligase(ADP-forming) (EC 6.3.2.10, 6.3.2.15), encoded by EFL82077.1.
- H+ + meso-2,6-Diaminopimelate → L-Lysine + CO2 in the cytosol. meso-2,6-diaminoheptanedioate carboxy-lyase (L-lysine-forming) (EC 4.1.1.20), encoded by EFL83051.1.
- H2O + N-Succinyl-L-2,6-diaminopimelate ⇌ Succinate + LL-2,6-Diaminopimelate in the cytosol. N-Succinyl-LL-2,6-diaminoheptanedioate amidohydrolase (EC 3.5.1.18), encoded by EFL83153.1 or EFL84109.1 or EFL82148.1.
- Pyruvate + L-Aspartate4-semialdehyde ⇌ (2S,4S)-4-Hydroxy-2,3,4,5-tetrahydrodipicolinate + H2O + H+ in the cytosol. L-aspartate-4-semialdehyde hydro-lyase [adding pyruvate and cyclizing; (2S,4S)-4-hydroxy-2,3,4,5-tetrahydrodipicolinate-forming] (EC 4.3.3.7), encoded by EFL82513.1.
- H2O + NADP + tetrahydrodipicolinate ⇌ NADPH + H+ + (2S,4S)-4-Hydroxy-2,3,4,5-tetrahydrodipicolinate in the cytosol. 2,3,4,5-tetrahydrodipicolinate:NADP+ 4-oxidoreductase, encoded by EFL83340.1.
- H2O + NAD + tetrahydrodipicolinate ⇌ NADH + H+ + (2S,4S)-4-Hydroxy-2,3,4,5-tetrahydrodipicolinate in the cytosol. 2,3,4,5-tetrahydrodipicolinate:NAD+ 4-oxidoreductase (EC 1.17.1.8), encoded by EFL83340.1.
- L-2-Amino-6-oxopimelate → H2O + H+ + tetrahydrodipicolinate in the cytosol. rxn03012 (EC 3.5.99.-), no gene assigned.
- tetrahydrodipicolinate + H2O + Succinyl-CoA → CoA + N-Succinyl-L-2-amino-6-oxopimelate in the cytosol. Succinyl-CoA:2,3,4,5-tetrahydropyridine-2,6-dicarboxylate N-succinyltransferase (EC 2.3.1.117), encoded by EFL82149.1.
- NADP + tetrahydrodipicolinate ⇌ NADPH + H+ + Dihydrodipicolinate in the cytosol. 2,3,4,5-Tetrahydrodipicolinate:NADP+ oxidoreductase (EC 1.3.1.26), encoded by EFL83340.1.